im-/export in Arabidopsis thaliana
Subsystem of Arnold2014_fum2_Cntl_Loopless_tpt2 (HAHerrmann/FluxSamplingCol0Fum2), a genome-scale metabolic model of Arabidopsis thaliana. It holds 1 reaction.

Boundary reactions, cytosol, both ways: H+, proton.